Bacillus_anthracis_str._Ames_SEED_model (yw595/SEED): Heme and Siroheme Biosynthesis
Organism: Bacillus anthracis str. Ames
12 reactions and 16 genes.

- 2 H+ + Siroheme <=> Sirohydrochlorin + Fe2+ in the cytosol. S-Adenosyl-L-methionine:uroporphyrin-III C-methyltransferase (EC 4.99.1.4), encoded by (peg.1330) or (peg.1969).
- Protoporphyrin + Fe2+ <=> Heme + 2 H+ in the cytosol. Protoporphyrin ferro-lyase (EC 4.99.1.1), encoded by (peg.1068) or (peg.993).
- NADPH + H+ + L-Glutamyl-tRNA-Glu <=> NADP + L-Glutamate1-semialdehyde + tRNA-Glu in the cytosol. L-glutamate-semialdehyde: NADP+ (EC 1.2.1.70), encoded by peg.4339.
- 5-Aminolevulinate <=> L-Glutamate1-semialdehyde in the cytosol. (S)-4-Amino-5-oxopentanoate 4,5-aminomutase (EC 5.4.3.8), encoded by (peg.4334) or (peg.494).
- 2 5-Aminolevulinate => 2 H2O + H+ + Porphobilinogen in the cytosol. 5-Aminolevulinate hydro-lyase(adding 5-aminolevulinate and (EC 4.2.1.24), encoded by peg.4335.
- H2O + 4 Porphobilinogen => 4 NH3 + Hydroxymethylbilane in the cytosol. Porphobilinogen ammonia-lyase (polymerizing) (EC 4.3.1.8), encoded by peg.4337.
- Hydroxymethylbilane <=> H2O + UroporphyrinogenIII in the cytosol. Hydroxymethylbilane hydro-lyase(cyclizing) (EC 4.2.1.75), encoded by (peg.1970) or (peg.4336).
- 4 H+ + UroporphyrinogenIII <=> 4 CO2 + CoproporphyrinogenIII in the cytosol. Uroporphyrinogen-III carboxy-lyase (EC 4.1.1.37), encoded by peg.992.
- 2 S-Adenosyl-L-methionine + CoproporphyrinogenIII <=> 2 CO2 + 2 L-Methionine + ProtoporphyrinogenIX + 2 5'-Deoxyadenosine in the cytosol. coproporphyrinogen-III:S-adenosyl-L-methionine (EC 1.3.99.22), encoded by peg.815.
- 3 O2 + 2 ProtoporphyrinogenIX <=> 6 H2O + 2 Protoporphyrin in the cytosol. Protoporphyrinogen-IX:oxygen oxidoreductase (EC 1.3.3.4), encoded by (peg.2223) or (peg.994).
- 2 S-Adenosyl-L-methionine + UroporphyrinogenIII <=> 2 S-Adenosyl-homocysteine + 2 H+ + Precorrin 2 in the cytosol. S-Adenosyl-L-methionine:uroporphyrin-III C-methyltransferase (EC 2.1.1.107), encoded by (peg.1329) or (peg.1970).
- 4 H+ + UroporphyrinogenI <=> 4 CO2 + CoproporphyrinogenI in the cytosol. Uroporphyrinogen I carboxy-lyase (EC 4.1.1.37), encoded by peg.992.

Genes: peg.1330, peg.1969, peg.992, peg.4337, peg.4339, peg.1068, peg.993, peg.2223, peg.994, peg.4335, peg.1970, peg.4336, peg.1329, peg.815, peg.4334, peg.494